One subsystem of Lactobacillus plantarum strain ATCC 8014 (Tjmoutinho/Lactobacillus), a genome-scale metabolic model of Lactiplantibacillus plantarum: 7 reactions and 8 genes.
The model file names no subsystems; reactions are grouped by the subsystem or pathway that their identifiers have in BiGG, VMH, KEGG or MetaCyc, so a group may be only a fragment of its pathway.

reaction | equation | compartment | EC | gene rule | PMID
dTTP:alpha-D-glucose-1-phosphate thymidylyltransferase | Glucose-1-phosphate + TTP ⇌ PPi + dTDPglucose | cytosol | 2.7.7.24 | 1590_._586_._peg_._2574 | -
dTDPglucose 4,6-hydro-lyase | dTDPglucose → H2O + dTDP-4-oxo-6-deoxy-D-glucose | cytosol | 4.2.1.46 | 1590_._586_._peg_._2576 | -
dTDP-4-dehydro-6-deoxy-D-glucose 3,5-epimerase | dTDP-4-oxo-6-deoxy-D-glucose ⇌ dTDP-4-oxo-L-rhamnose | cytosol | 5.1.3.13 | 1590_._586_._peg_._2575 | -
dTDP-6-deoxy-L-mannose:NADP+ 4-oxidoreductase | NADP + dTDP-rhamnose ⇌ NADPH + H+ + dTDP-4-oxo-L-rhamnose | cytosol | 1.1.1.133 | 1590_._586_._peg_._2577 or 1590_._586_._peg_._2577 | -
1D-myo-Inositol 3-phosphate phosphohydrolase | H2O + Inositol 3-phosphate → Phosphate + L-Inositol | cytosol | 3.1.3.25 | 1590_._586_._peg_._635 | -
ATP:streptomycin 6-phosphotransferase | ATP + Streptomycin ⇌ ADP + Streptomycin 6-phosphate | cytosol | 2.7.1.72 | 1590_._586_._peg_._2393 or 1590_._586_._peg_._2669 | -
ATP:D-glucose 6-phosphotransferase | ATP + D-Glucose ⇌ ADP + H+ + D-glucose-6-phosphate | cytosol | 2.7.1.1, 2.7.1.2 | 1590_._586_._peg_._2872 | -

Subsystem: Streptomycin biosynthesis